Brevundimonas-naejangsanensis (paromita98/RECONSTRUCTION-OF-GENOME-SCALE-METABOLIC-MODEL): bacterial bioluminescence
Organism: Brevundimonas naejangsanensis
20 reactions and 2 genes.

reaction | equation | compartment | EC | gene rule | PMID
rxn00943_c0: Palmitoyl-CoA hydrolase | H2O + Palmitoyl-CoA → H+ + CoA + Palmitate | cytosol | 3.1.2.2 | - | -
rxn06556_c0: Dodecanoyl-[acyl-carrier-protein] hydrolase | H2O + Dodecanoyl-ACP → H+ + ACP + ddca | cytosol | 3.1.2.21 | NZ_CP032707_1_1718529_1720898 or NZ_CP032707_1_2501430_2499004 | -
rxn08433_c0: fatty-acyl-ACP hydrolase | H2O + Decanoyl-ACP → H+ + ACP + Decanoate | cytosol | 3.1.2.14 | - | -
rxn08434_c0: fatty-acyl-ACP hydrolase | H2O + Myristoyl-ACP → H+ + ACP + Myristic acid | cytosol | 3.1.2.14 | - | -
rxn08438_c0: fatty-acyl-ACP hydrolase | H2O + Octanoyl-ACP → H+ + ACP + octanoate | cytosol | 3.1.2.14 | - | -
rxn08439_c0: decanoyl-CoA hydrolase | H2O + Decanoyl-CoA → H+ + CoA + Decanoate | cytosol | 3.1.2.2 | - | -
rxn08440_c0: lauroyl-CoA hydrolase | H2O + Lauroyl-CoA → H+ + CoA + ddca | cytosol | 3.1.2.2 | - | -
rxn08441_c0: myristoyl-CoA hydrolase | H2O + Myristoyl-CoA → H+ + CoA + Myristic acid | cytosol | 3.1.2.2 | - | -
rxn08444_c0: Stearoyl-CoA hydrolase | H2O + strcoa → H+ + CoA + ocdca | cytosol | 3.1.2.2 | - | -
rxn09456_c0: fatty-acyl-ACP hydrolase | H2O + Octadecanoyl-ACP → H+ + ACP + ocdca | cytosol | 3.1.2.14 | - | -
rxn11710_c0: Icosanoyl-CoA hydrolase | H2O + Icosanoyl-CoA → 2 H+ + CoA + Arachidic acid | cytosol | 3.1.2.2 | - | -
rxn11711_c0: Oleoyl-CoA hydrolase | H2O + Oleoyl-CoA → H+ + CoA + Oleate | cytosol | 3.1.2.2 | - | -
rxn11712_c0: Linoleoyl-CoA hydrolase | H2O + Linoleoyl-CoA → 2 H+ + CoA + Linoleate | cytosol | 3.1.2.2 | - | -
rxn11713_c0: rxn11713 | H2O + alpha-Linolenoyl-CoA → 2 H+ + CoA + Linolenate | cytosol | 3.1.2.2 | - | -
rxn11714_c0: rxn11714 | H2O + (5Z,8Z,11Z,14Z,17Z)-Icosapentaenoyl-CoA → 2 H+ + CoA + Eicosapentaenoic acid | cytosol | 3.1.2.2 | - | -
rxn11715_c0: rxn11715 | H2O + (4Z,7Z,10Z,13Z,16Z,19Z)-Docosahexaenoyl-CoA → 2 H+ + CoA + Docosahexaenoic acid | cytosol | 3.1.2.2 | - | -
rxn11716_c0: rxn11716 | H2O + gamma-Linolenoyl-CoA → 2 H+ + CoA + Gamolenic acid | cytosol | 3.1.2.2 | - | -
rxn11717_c0: rxn11717 | H2O + 8,11,14-Icosatrienoyl-CoA → 2 H+ + CoA + 8,11,14-Icosatrienoate | cytosol | 3.1.2.2 | - | -
rxn11718_c0: rxn11718 | H2O + Arachidonyl-CoA → 2 H+ + CoA + Arachidonate | cytosol | 3.1.2.2 | - | -
rxn34724_c0: RXN-9548 | H2O + Stearoyl-[acyl-carrier protein] → H+ + ACP + ocdca | cytosol | 3.1.2.14 | - | -